AGORA2 Bacillus cereus Rock3 29: Squalene and cholesterol synthesis
Organism: Bacillus cereus Rock3 29
3 reactions and 6 genes.

reaction | equation | compartment | EC | gene rule | PMID
DPMVDc: Diphosphomevalonate Decarboxylase, Cytosol | (R)-5-Diphosphomevalonate + ATP -> ADP + CO2 + Isopentenyl diphosphate + phosphate | cytosol | - | WP_000252625.1 | -
IPDDI: Isopentenyl-Diphosphate D-Isomerase | Isopentenyl diphosphate <-> Dimethylallyl diphosphate | cytosol | 5.3.3.2 | BCERE0020_RS06855 | -
FDPDPL: (2E,6E)-farnesyl-diphosphate diphosphate-lyase(alpha-farnesene-forming) | Farnesyl diphosphate <-> alpha-Farnesene + Diphosphate | cytosol | - | BCERE0020_RS13600 or WP_001269353.1 or BCERE0020_RS06940 or WP_001269419.1 | -

Genes: WP_000252625.1, BCERE0020_RS13600, WP_001269353.1, BCERE0020_RS06940, WP_001269419.1, BCERE0020_RS06855